Pathway: Biosynthesis of cofactors - Lachnoclostridium sp. YL32
KEGG pathway lacy01240
Organism: Lachnoclostridium sp. YL32 (Prokaryotes > Bacteria > Clostridia > Lachnoclostridium)
Genes are placed on KEGG's reference pathway by orthology. The organism may not use every step.
Class: Pathway map

[NAD biosynthesis, aspartate => quinolinate => NAD (module M00115, complete in this genome)]
1) L-Aspartate => Iminoaspartate. L-Aspartate + Oxygen <=> Iminoaspartate + Hydrogen peroxide (R00481, EC 1.4.3.16). Catalysed by L-aspartate oxidase: A4V08_34990. Alternatively: L-Aspartate + NAD+ <=> Iminoaspartate + NADH + H+ (R07410, EC 1.4.1.21). Catalysed by aspartate dehydrogenase: A4V08_25555. Alternatively: L-Aspartate + NADP+ <=> Iminoaspartate + NADPH + H+ (R07407, EC 1.4.1.21). Catalysed by aspartate dehydrogenase: A4V08_25555.
2) Iminoaspartate => Quinolinate. Quinolinate + 2 H2O + Orthophosphate <=> Iminoaspartate + Glycerone phosphate (R04292, EC 2.5.1.72). Catalysed by quinolinate synthase: A4V08_34995.
3) Quinolinate => Nicotinate D-ribonucleotide. Nicotinate D-ribonucleotide + Diphosphate + CO2 <=> Quinolinate + 5-Phospho-alpha-D-ribose 1-diphosphate (R03348, EC 2.4.2.19). Catalysed by nicotinate-nucleotide pyrophosphorylase (carboxylating): A4V08_34985.
4) Nicotinate D-ribonucleotide => Deamino-NAD+. ATP + Nicotinate D-ribonucleotide <=> Diphosphate + Deamino-NAD+ (R03005, EC 2.7.7.18). Catalysed by nicotinate-nucleotide adenylyltransferase: A4V08_00465.
5) Deamino-NAD+ => NAD+. ATP + Deamino-NAD+ + L-Glutamine + H2O <=> AMP + Diphosphate + NAD+ + L-Glutamate (R00257, EC 6.3.5.1). Catalysed by NAD+ synthase (glutamine-hydrolysing): A4V08_05430.

[De novo pyrimidine biosynthesis, glutamine (+ PRPP) => UMP (module M00051, complete in this genome)]
1) L-Glutamine => Carbamoyl phosphate. 2 ATP + L-Glutamine + HCO3- + H2O <=> 2 ADP + Orthophosphate + L-Glutamate + Carbamoyl phosphate (R00575, EC 6.3.5.5). Catalysed by carbamoyl-phosphate synthase large subunit: A4V08_13105, A4V08_26275; carbamoyl-phosphate synthase small subunit: A4V08_26270.
2) Carbamoyl phosphate => N-Carbamoyl-L-aspartate. Carbamoyl phosphate + L-Aspartate <=> Orthophosphate + N-Carbamoyl-L-aspartate (R01397, EC 2.1.3.2). Catalysed by aspartate carbamoyltransferase catalytic subunit: A4V08_02450; aspartate carbamoyltransferase regulatory subunit: A4V08_02455.
3) N-Carbamoyl-L-aspartate => (S)-Dihydroorotate. (S)-Dihydroorotate + H2O <=> N-Carbamoyl-L-aspartate (R01993, EC 3.5.2.3). Catalysed by dihydroorotase: A4V08_00330, A4V08_06055, A4V08_19075.
4) (S)-Dihydroorotate => Orotate. (S)-Dihydroorotate + NAD+ <=> Orotate + H+ + NADH (R01869, EC 1.3.1.14). Catalysed by dihydroorotate dehydrogenase electron transfer subunit: A4V08_00345, A4V08_30800; dihydroorotate dehydrogenase (NAD+) catalytic subunit: A4V08_00350, A4V08_30805.
5) Orotate + 5-Phospho-alpha-D-ribose 1-diphosphate => Orotidine 5'-phosphate. Orotidine 5'-phosphate + Diphosphate <=> Orotate + 5-Phospho-alpha-D-ribose 1-diphosphate (R01870, EC 2.4.2.10). Catalysed by orotate phosphoribosyltransferase: A4V08_30810.
6) Orotidine 5'-phosphate => UMP. Orotidine 5'-phosphate <=> UMP + CO2 (R00965, EC 4.1.1.23). Catalysed by orotidine-5'-phosphate decarboxylase: A4V08_30795.

[Coenzyme A biosynthesis, pantothenate => CoA (module M00120, complete in this genome)]
1) Pantothenate => D-4'-Phosphopantothenate. ATP + Pantothenate <=> ADP + D-4'-Phosphopantothenate (R03018, EC 2.7.1.33). Catalysed by type III pantothenate kinase: A4V08_32885.
2) D-4'-Phosphopantothenate => (R)-4'-Phosphopantothenoyl-L-cysteine. CTP + D-4'-Phosphopantothenate + L-Cysteine <=> CMP + Diphosphate + (R)-4'-Phosphopantothenoyl-L-cysteine (R04231, EC 6.3.2.5). Catalysed by phosphopantothenoylcysteine decarboxylase / phosphopantothenate---cysteine ligase: A4V08_32890.
3) (R)-4'-Phosphopantothenoyl-L-cysteine => Pantetheine 4'-phosphate. (R)-4'-Phosphopantothenoyl-L-cysteine <=> Pantetheine 4'-phosphate + CO2 (R03269, EC 4.1.1.36). Catalysed by phosphopantothenoylcysteine decarboxylase / phosphopantothenate---cysteine ligase: A4V08_32890.
4) Pantetheine 4'-phosphate => Dephospho-CoA. ATP + Pantetheine 4'-phosphate <=> Diphosphate + Dephospho-CoA (R03035, EC 2.7.7.3). Catalysed by pantetheine-phosphate adenylyltransferase: A4V08_31435, A4V08_34815.
5) Dephospho-CoA => CoA. ATP + Dephospho-CoA <=> ADP + CoA (R00130, EC 2.7.1.24). Catalysed by dephospho-CoA kinase: A4V08_01570.

[C1-unit interconversion, prokaryotes (module M00140, complete in this genome)]
1) Tetrahydrofolate => 5,10-Methylenetetrahydrofolate. 5,10-Methylenetetrahydrofolate + Glycine + H2O <=> Tetrahydrofolate + L-Serine (R00945, EC 2.1.2.1). Catalysed by glycine hydroxymethyltransferase: glyA (A4V08_24820).
2) 5,10-Methylenetetrahydrofolate <=> 5,10-Methenyltetrahydrofolate. 5,10-Methylenetetrahydrofolate + NADP+ <=> 5,10-Methenyltetrahydrofolate + NADPH (R01220, EC 1.5.1.5). Catalysed by methylenetetrahydrofolate dehydrogenase (NADP+) / methenyltetrahydrofolate cyclohydrolase: A4V08_10005.
3) 5,10-Methenyltetrahydrofolate <=> 10-Formyltetrahydrofolate. 5,10-Methenyltetrahydrofolate + H2O <=> 10-Formyltetrahydrofolate + H+ (R01655, EC 3.5.4.9). Catalysed by methylenetetrahydrofolate dehydrogenase (NADP+) / methenyltetrahydrofolate cyclohydrolase: A4V08_10005; methenyltetrahydrofolate cyclohydrolase: A4V08_10055.
4) 10-Formyltetrahydrofolate => Tetrahydrofolate. Tetrahydrofolate + Formate + ATP <=> ADP + Orthophosphate + 10-Formyltetrahydrofolate (R00943, EC 6.3.4.3). Catalysed by formate--tetrahydrofolate ligase: A4V08_02645.

[Cobalamin biosynthesis, anaerobic, uroporphyrinogen III => sirohydrochlorin => cobyrinate a,c-diamide (module M00924, partly present)]
1) Uroporphyrinogen III => Precorrin 2. 2 S-Adenosyl-L-methionine + Uroporphyrinogen III <=> 2 S-Adenosyl-L-homocysteine + Precorrin 2 (R03194, EC 2.1.1.107). Catalysed by uroporphyrinogen III methyltransferase / synthase: A4V08_00860.
2) Precorrin 2 => Sirohydrochlorin. Precorrin 2 + NAD+ <=> Sirohydrochlorin + NADH + H+ (R03947, EC 1.3.1.76). Catalysed by precorrin-2 dehydrogenase: A4V08_00870.
3) Sirohydrochlorin => Cobalt-sirohydrochlorin. Sirohydrochlorin + Cobalt ion <=> Cobalt-sirohydrochlorin + 2 H+ (R05807, EC 4.99.1.3). Catalysed by sirohydrochlorin cobaltochelatase: A4V08_28760.
4) Cobalt-sirohydrochlorin => Cobalt-factor III. Cobalt-sirohydrochlorin + S-Adenosyl-L-methionine <=> Cobalt-factor III + S-Adenosyl-L-homocysteine (R05808, EC 2.1.1.151). Catalysed by precorrin-2/cobalt-factor-2 C20-methyltransferase: A4V08_28835.
5) Cobalt-factor III => Cobalt-precorrin 4. Reaction R11580. No gene is listed for this step.
6) Cobalt-precorrin 4 => Cobalt-precorrin 5A. Cobalt-precorrin 4 + S-Adenosyl-L-methionine <=> Cobalt-precorrin 5A + S-Adenosyl-L-homocysteine (R05810, EC 2.1.1.271). Catalysed by precorrin-4/cobalt-precorrin-4 C11-methyltransferase: A4V08_33955.
7) Cobalt-precorrin 5A => Cobalt-precorrin 5B. Cobalt-precorrin 5A + H2O <=> Cobalt-precorrin 5B + Acetaldehyde (R07772, EC 3.7.1.12). Catalysed by cobalt-precorrin 5A hydrolase: A4V08_33945.
8) Cobalt-precorrin 5B => Cobalt-precorrin 6. Cobalt-precorrin 5B + S-Adenosyl-L-methionine <=> Cobalt-precorrin 6 + S-Adenosyl-L-homocysteine (R07773, EC 2.1.1.195). Catalysed by cobalt-precorrin-5B (C1)-methyltransferase: A4V08_33950.
9) Cobalt-precorrin 6 => Cobalt-dihydro-precorrin 6. Cobalt-precorrin 6 + NADH + H+ <=> Cobalt-dihydro-precorrin 6 + NAD+ (R05812, EC 1.3.1.106). Catalysed by precorrin-6A/cobalt-precorrin-6A reductase: A4V08_33960.
10) Cobalt-dihydro-precorrin 6 => Cobalt-precorrin 7. Cobalt-dihydro-precorrin 6 + S-Adenosyl-L-methionine <=> Cobalt-precorrin 7 + S-Adenosyl-L-homocysteine + CO2 (R07774, EC 2.1.1.196). Catalysed by precorrin-6B C5,15-methyltransferase / cobalt-precorrin-6B C5,C15-methyltransferase: A4V08_33965.
11) Cobalt-precorrin 7 => Cobalt-precorrin 8. Cobalt-precorrin 7 + S-Adenosyl-L-methionine <=> Cobalt-precorrin 8 + S-Adenosyl-L-homocysteine (R07775, EC 2.1.1.289). Catalysed by precorrin-6B C5,15-methyltransferase / cobalt-precorrin-6B C5,C15-methyltransferase: A4V08_33965.
12) Cobalt-precorrin 8 <=> Cobyrinate (R05814, EC 5.4.99.60). Catalysed by precorrin-8X/cobalt-precorrin-8 methylmutase: cbiC (A4V08_34010).
13) Cobyrinate => Cob(II)yrinate a,c diamide. Cobyrinate + 2 L-Glutamine + 2 ATP + 2 H2O <=> Cob(II)yrinate a,c diamide + 2 L-Glutamate + 2 ADP + 2 Orthophosphate (R05815, EC 6.3.5.11). Catalysed by cobyrinic acid a,c-diamide synthase: A4V08_33970.

[Cobalamin biosynthesis, cobyrinate a,c-diamide => cobalamin (module M00122, partly present)]
1) Cob(II)yrinate a,c diamide => Adenosyl cobyrinate a,c diamide. 2 ATP + 2 Cob(II)yrinate a,c diamide + [Reduced NADPH---hemoprotein reductase] <=> 2 Triphosphate + 2 Adenosyl cobyrinate a,c diamide + [Oxidized NADPH---hemoprotein reductase] (R12184, EC 2.5.1.17). Catalysed by cob(I)alamin adenosyltransferase: A4V08_06795, A4V08_34245.
2) Adenosyl cobyrinate a,c diamide => Adenosyl cobyrinate hexaamide. Adenosyl cobyrinate a,c diamide + 4 L-Glutamine + 4 ATP + 4 H2O <=> Adenosyl cobyrinate hexaamide + 4 L-Glutamate + 4 Orthophosphate + 4 ADP (R05225, EC 6.3.5.10). Catalysed by adenosylcobyric acid synthase: A4V08_34005.
3) Adenosyl cobyrinate hexaamide => Adenosyl cobinamide. ATP + Adenosyl cobyrinate hexaamide + (R)-1-Aminopropan-2-ol <=> ADP + Orthophosphate + Adenosyl cobinamide (R07302, EC 6.3.1.10). Catalysed by adenosylcobinamide-phosphate synthase: A4V08_33995.
4) Adenosyl cobinamide => Adenosyl cobinamide phosphate. Adenosyl cobinamide + ATP <=> Adenosyl cobinamide phosphate + ADP (R05221, EC 2.7.1.156). Catalysed by adenosylcobinamide kinase / adenosylcobinamide-phosphate guanylyltransferase: A4V08_33980, A4V08_33990. Alternatively: Adenosyl cobinamide + GTP <=> Adenosyl cobinamide phosphate + GDP (R06558, EC 2.7.1.156). Catalysed by adenosylcobinamide kinase / adenosylcobinamide-phosphate guanylyltransferase: A4V08_33980, A4V08_33990.
Alternative to steps 3-4: Adenosyl cobyrinate hexaamide => Adenosyl cobinamide phosphate. Adenosyl cobyrinate hexaamide + D-1-Aminopropan-2-ol O-phosphate + ATP <=> Adenosyl cobinamide phosphate + ADP + Orthophosphate (R06529, EC 6.3.1.10). Catalysed by adenosylcobinamide-phosphate synthase: A4V08_33995.
5) Adenosyl cobinamide phosphate => Adenosine-GDP-cobinamide. Adenosyl cobinamide phosphate + GTP <=> Adenosine-GDP-cobinamide + Diphosphate (R05222, EC 2.7.7.62). Catalysed by adenosylcobinamide kinase / adenosylcobinamide-phosphate guanylyltransferase: A4V08_33980, A4V08_33990.
6) New starting compound: Dimethylbenzimidazole => N1-(5-Phospho-alpha-D-ribosyl)-5,6-dimethylbenzimidazole. Nicotinate D-ribonucleotide + Dimethylbenzimidazole <=> Nicotinate + N1-(5-Phospho-alpha-D-ribosyl)-5,6-dimethylbenzimidazole + H+ (R04148, EC 2.4.2.21). Catalysed by nicotinate-nucleotide--dimethylbenzimidazole phosphoribosyltransferase: A4V08_33975.
7) N1-(5-Phospho-alpha-D-ribosyl)-5,6-dimethylbenzimidazole => alpha-Ribazole. Reaction R04594. No gene is listed for this step.
8) Adenosine-GDP-cobinamide + alpha-Ribazole => Cobamide coenzyme. Cobamide coenzyme + GMP <=> Adenosine-GDP-cobinamide + alpha-Ribazole (R05223, EC 2.7.8.26). Catalysed by adenosylcobinamide-GDP ribazoletransferase: A4V08_33985.

[Riboflavin biosynthesis, plants and bacteria, GTP => riboflavin/FMN/FAD (module M00125, partly present)]
1) GTP => 2,5-Diamino-6-(5-phospho-D-ribosylamino)pyrimidin-4(3H)-one. GTP + 4 H2O <=> Formate + 2,5-Diamino-6-(5-phospho-D-ribosylamino)pyrimidin-4(3H)-one + 2 Orthophosphate (R00425, EC 3.5.4.25). Catalysed by 3,4-dihydroxy 2-butanone 4-phosphate synthase / GTP cyclohydrolase II: A4V08_26245.
2) 2,5-Diamino-6-(5-phospho-D-ribosylamino)pyrimidin-4(3H)-one => 5-Amino-6-(5'-phosphoribosylamino)uracil. 2,5-Diamino-6-(5-phospho-D-ribosylamino)pyrimidin-4(3H)-one + H2O <=> 5-Amino-6-(5'-phosphoribosylamino)uracil + Ammonia (R03459, EC 3.5.4.26). Catalysed by diaminohydroxyphosphoribosylaminopyrimidine deaminase / 5-amino-6-(5-phosphoribosylamino)uracil reductase: A4V08_26255.
3) 5-Amino-6-(5'-phosphoribosylamino)uracil => 5-Amino-6-(5'-phospho-D-ribitylamino)uracil. 5-Amino-6-(5'-phospho-D-ribitylamino)uracil + NADP+ <=> 5-Amino-6-(5'-phosphoribosylamino)uracil + NADPH + H+ (R03458, EC 1.1.1.193). Catalysed by diaminohydroxyphosphoribosylaminopyrimidine deaminase / 5-amino-6-(5-phosphoribosylamino)uracil reductase: A4V08_26255.
4) 5-Amino-6-(5'-phospho-D-ribitylamino)uracil => 5-Amino-6-(1-D-ribitylamino)uracil. Reaction R07280. No gene is listed for this step.
5) New starting compound: D-Ribulose 5-phosphate => L-3,4-Dihydroxybutan-2-one 4-phosphate. D-Ribulose 5-phosphate <=> L-3,4-Dihydroxybutan-2-one 4-phosphate + Formate (R07281, EC 4.1.99.12). Catalysed by 3,4-dihydroxy 2-butanone 4-phosphate synthase / GTP cyclohydrolase II: A4V08_26245.
6) 5-Amino-6-(1-D-ribitylamino)uracil + L-3,4-Dihydroxybutan-2-one 4-phosphate => 6,7-Dimethyl-8-(D-ribityl)lumazine. 5-Amino-6-(1-D-ribitylamino)uracil + L-3,4-Dihydroxybutan-2-one 4-phosphate <=> 6,7-Dimethyl-8-(D-ribityl)lumazine + 2 H2O + Orthophosphate (R04457, EC 2.5.1.78). Catalysed by 6,7-dimethyl-8-ribityllumazine synthase: A4V08_26240.
7) 6,7-Dimethyl-8-(D-ribityl)lumazine => Riboflavin. 2 6,7-Dimethyl-8-(D-ribityl)lumazine <=> Riboflavin + 5-Amino-6-(1-D-ribitylamino)uracil (R00066, EC 2.5.1.9). Catalysed by riboflavin synthase: A4V08_26250.
8) Riboflavin => FMN. ATP + Riboflavin <=> ADP + FMN (R00549, EC 2.7.1.26). Catalysed by riboflavin kinase / FMN adenylyltransferase: A4V08_06830.
9) FMN => FAD. ATP + FMN <=> Diphosphate + FAD (R00161, EC 2.7.7.2). Catalysed by riboflavin kinase / FMN adenylyltransferase: A4V08_06830.

[Cobalamin biosynthesis, aerobic, uroporphyrinogen III => precorrin 2 => cobyrinate a,c-diamide (module M00925, partly present)]
1) Uroporphyrinogen III => Precorrin 2. Reaction R03194 (A4V08_00860), as in step 1 of module M00924.
2) Precorrin 2 => Precorrin 3A. S-Adenosyl-L-methionine + Precorrin 2 <=> S-Adenosyl-L-homocysteine + Precorrin 3A + H+ (R03948, EC 2.1.1.130). Catalysed by precorrin-2/cobalt-factor-2 C20-methyltransferase: A4V08_28835.
3) Precorrin 3A => Precorrin 3B. Reaction R05217. No gene is listed for this step.
4) Precorrin 3B => Precorrin 4. Reaction R05180. No gene is listed for this step.
5) Precorrin 4 => Precorrin 5. S-Adenosyl-L-methionine + Precorrin 4 <=> S-Adenosyl-L-homocysteine + Precorrin 5 (R05181, EC 2.1.1.133). Catalysed by precorrin-4/cobalt-precorrin-4 C11-methyltransferase: A4V08_33955.
6) Precorrin 5 => Precorrin 6X. Reaction R05219. No gene is listed for this step.
7) Precorrin 6X => Precorrin 6Y. Precorrin 6Y + NADP+ <=> Precorrin 6X + NADPH + H+ (R05150, EC 1.3.1.54). Catalysed by precorrin-6A/cobalt-precorrin-6A reductase: A4V08_33960.
8) Precorrin 6Y => Precorrin 8X. 2 S-Adenosyl-L-methionine + Precorrin 6Y <=> 2 S-Adenosyl-L-homocysteine + Precorrin 8X + CO2 (R05149, EC 2.1.1.132). Catalysed by precorrin-6B C5,15-methyltransferase / cobalt-precorrin-6B C5,C15-methyltransferase: A4V08_33965.
9) Precorrin 8X <=> Hydrogenobyrinate (R05177, EC 5.4.99.61). Catalysed by precorrin-8X/cobalt-precorrin-8 methylmutase: cbiC.
10) Hydrogenobyrinate => Hydrogenobyrinate a,c diamide. Hydrogenobyrinate + 2 L-Glutamine + 2 ATP + 2 H2O <=> Hydrogenobyrinate a,c diamide + 2 Orthophosphate + 2 L-Glutamate + 2 ADP (R05224, EC 6.3.5.9). Catalysed by cobyrinic acid a,c-diamide synthase: A4V08_33970.
11) Hydrogenobyrinate a,c diamide => Cob(II)yrinate a,c diamide. Reaction R05227. No gene is listed for this step.

[Pimeloyl-ACP biosynthesis, BioC-BioH pathway, malonyl-ACP => pimeloyl-ACP (module M00572, partly present)]
1) Malonyl-[acyl-carrier protein] => Malonyl-[acp] methyl ester. Reaction R09543. No gene is listed for this step.
2) Malonyl-[acp] methyl ester => 3-Ketoglutaryl-[acp] methyl ester. Malonyl-[acp] methyl ester + Malonyl-[acyl-carrier protein] <=> 3-Ketoglutaryl-[acp] methyl ester + CO2 + Acyl-carrier protein (R10115, EC 2.3.1.179). Catalysed by 3-oxoacyl-[acyl-carrier-protein] synthase II: A4V08_16280.
3) 3-Ketoglutaryl-[acp] methyl ester => 3-Hydroxyglutaryl-[acp] methyl ester. 3-Ketoglutaryl-[acp] methyl ester + NADPH + H+ <=> 3-Hydroxyglutaryl-[acp] methyl ester + NADP+ (R10116, EC 1.1.1.100). Catalysed by 3-oxoacyl-[acyl-carrier protein] reductase: A4V08_07510, A4V08_16285, A4V08_21730, A4V08_22285.
4) 3-Hydroxyglutaryl-[acp] methyl ester => Enoylglutaryl-[acp] methyl ester. 3-Hydroxyglutaryl-[acp] methyl ester <=> Enoylglutaryl-[acp] methyl ester + H2O (R10117, EC 4.2.1.59). Catalysed by 3-hydroxyacyl-[acyl-carrier-protein] dehydratase: A4V08_16270.
5) Enoylglutaryl-[acp] methyl ester => Glutaryl-[acp] methyl ester. Reaction R10118. No gene is listed for this step.
6) Glutaryl-[acp] methyl ester => 3-Ketopimeloyl-[acp] methyl ester. Glutaryl-[acp] methyl ester + Malonyl-[acyl-carrier protein] <=> 3-Ketopimeloyl-[acp] methyl ester + CO2 + Acyl-carrier protein (R10119, EC 2.3.1.179). Catalysed by 3-oxoacyl-[acyl-carrier-protein] synthase II: A4V08_16280.
7) 3-Ketopimeloyl-[acp] methyl ester => 3-Hydroxypimeloyl-[acp] methyl ester. 3-Ketopimeloyl-[acp] methyl ester + NADPH + H+ <=> 3-Hydroxypimeloyl-[acp] methyl ester + NADP+ (R10120, EC 1.1.1.100). Catalysed by 3-oxoacyl-[acyl-carrier protein] reductase: A4V08_07510, A4V08_16285, A4V08_21730, A4V08_22285.
8) 3-Hydroxypimeloyl-[acp] methyl ester => Enoylpimeloyl-[acp] methyl ester. 3-Hydroxypimeloyl-[acp] methyl ester <=> Enoylpimeloyl-[acp] methyl ester + H2O (R10121, EC 4.2.1.59). Catalysed by 3-hydroxyacyl-[acyl-carrier-protein] dehydratase: A4V08_16270.
9) Enoylpimeloyl-[acp] methyl ester => Pimeloyl-[acyl-carrier protein] methyl ester. Reaction R10122. No gene is listed for this step.
10) Pimeloyl-[acyl-carrier protein] methyl ester => Pimeloyl-[acyl-carrier protein]. Reaction R09725. No gene is listed for this step.

[Thiamine biosynthesis, prokaryotes, AIR (+ DXP/tyrosine) => TMP/TPP (module M00127, partly present)]
1) Sulfur-carrier protein => Adenylyl-[sulfur-carrier protein]. Reaction R07459. No gene is listed for this step.
2) Adenylyl-[sulfur-carrier protein] => Thiocarboxy-[sulfur-carrier protein]. [Enzyme]-S-sulfanylcysteine + Adenylyl-[sulfur-carrier protein] + Reduced acceptor <=> AMP + Thiocarboxy-[sulfur-carrier protein] + [Enzyme]-cysteine + Acceptor (R07461, EC 2.8.1.4). Catalysed by tRNA uracil 4-sulfurtransferase: A4V08_25605.
3) New starting compound: L-Tyrosine => Iminoglycine. L-Tyrosine + S-Adenosyl-L-methionine + Reduced acceptor <=> Iminoglycine + 4-Cresol + 5'-Deoxyadenosine + L-Methionine + Acceptor (R10246, EC 4.1.99.19). Catalysed by 2-iminoacetate synthase: A4V08_06885.
4) 1-Deoxy-D-xylulose 5-phosphate + Iminoglycine + Thiocarboxy-[sulfur-carrier protein] => 2-[(2R,5Z)-2-Carboxy-4-methylthiazol-5(2H)-ylidene]ethyl phosphate. Reaction R10247. No gene is listed for this step.
5) 2-[(2R,5Z)-2-Carboxy-4-methylthiazol-5(2H)-ylidene]ethyl phosphate => 2-(2-Carboxy-4-methylthiazol-5-yl)ethyl phosphate. Reaction R09977. No gene is listed for this step.
6) New starting compound: Aminoimidazole ribotide => 4-Amino-2-methyl-5-(phosphooxymethyl)pyrimidine. Aminoimidazole ribotide + S-Adenosyl-L-methionine <=> 4-Amino-2-methyl-5-(phosphooxymethyl)pyrimidine + 5'-Deoxyadenosine + L-Methionine + Formate + CO (R03472, EC 4.1.99.17). Catalysed by phosphomethylpyrimidine synthase: A4V08_05725.
7) 4-Amino-2-methyl-5-(phosphooxymethyl)pyrimidine => 4-Amino-5-hydroxymethyl-2-methylpyrimidine diphosphate. ATP + 4-Amino-2-methyl-5-(phosphooxymethyl)pyrimidine <=> ADP + 4-Amino-5-hydroxymethyl-2-methylpyrimidine diphosphate (R04509, EC 2.7.4.7). Catalysed by hydroxymethylpyrimidine/phosphomethylpyrimidine kinase: A4V08_32385.
8) 4-Amino-5-hydroxymethyl-2-methylpyrimidine diphosphate + 2-(2-Carboxy-4-methylthiazol-5-yl)ethyl phosphate => Thiamin monophosphate. 4-Amino-5-hydroxymethyl-2-methylpyrimidine diphosphate + 2-(2-Carboxy-4-methylthiazol-5-yl)ethyl phosphate <=> Thiamin monophosphate + Diphosphate + CO2 (R10712, EC 2.5.1.3). Catalysed by thiamine-phosphate pyrophosphorylase: A4V08_14715, A4V08_32375.
9) Thiamin monophosphate => Thiamin diphosphate. Reaction R00617. No gene is listed for this step.

[Molybdenum cofactor biosynthesis, GTP => molybdenum cofactor (module M00880, partly present)]
1) GTP => (8S)-3',8-Cyclo-7,8-dihydroguanosine 5'-triphosphate. GTP + S-Adenosyl-L-methionine + Reduced acceptor <=> (8S)-3',8-Cyclo-7,8-dihydroguanosine 5'-triphosphate + 5'-Deoxyadenosine + L-Methionine + Acceptor (R09394, EC 4.1.99.22). Catalysed by GTP 3',8-cyclase: A4V08_07640.
2) (8S)-3',8-Cyclo-7,8-dihydroguanosine 5'-triphosphate => Precursor Z. (8S)-3',8-Cyclo-7,8-dihydroguanosine 5'-triphosphate + H2O <=> Precursor Z + Diphosphate (R11372, EC 4.6.1.17). Catalysed by cyclic pyranopterin monophosphate synthase: A4V08_07645.
3) Precursor Z => Molybdopterin. Reaction R09395. No gene is listed for this step.
4) Molybdopterin => Adenylated molybdopterin. ATP + Molybdopterin <=> Diphosphate + Adenylated molybdopterin (R09726, EC 2.7.7.75). Catalysed by molybdopterin adenylyltransferase: A4V08_07635.
5) Adenylated molybdopterin => Molybdoenzyme molybdenum cofactor. Adenylated molybdopterin + Molybdate <=> Molybdoenzyme molybdenum cofactor + AMP + H2O (R09735, EC 2.10.1.1). Catalysed by molybdopterin molybdotransferase: A4V08_06725.

[Adenine ribonucleotide biosynthesis, IMP => ADP,ATP (module M00049, partly present)]
1) IMP => N6-(1,2-Dicarboxyethyl)-AMP. GTP + IMP + L-Aspartate <=> GDP + Orthophosphate + N6-(1,2-Dicarboxyethyl)-AMP (R01135, EC 6.3.4.4). Catalysed by adenylosuccinate synthase: A4V08_34290.
2) N6-(1,2-Dicarboxyethyl)-AMP => AMP. N6-(1,2-Dicarboxyethyl)-AMP <=> Fumarate + AMP (R01083, EC 4.3.2.2). Catalysed by adenylosuccinate lyase: A4V08_34280.
3) AMP => ADP. ATP + AMP <=> 2 ADP (R00127, EC 2.7.4.3). Catalysed by adenylate kinase: A4V08_22190.
4) ADP => ATP. Reaction R00331. No gene is listed for this step.

[Pyrimidine ribonucleotide biosynthesis, UMP => UDP/UTP,CDP/CTP (module M00052, partly present)]
1) UMP <=> UDP. ATP + UMP <=> ADP + UDP (R00158, EC 2.7.4.22). Catalysed by uridylate kinase: A4V08_01960.
2) UDP <=> UTP. Reaction R00156. No gene is listed for this step.
3) UTP => CTP. ATP + UTP + Ammonia <=> ADP + Orthophosphate + CTP (R00571, EC 6.3.4.2). Catalysed by CTP synthase: A4V08_26010. Alternatively: ATP + UTP + L-Glutamine + H2O <=> ADP + Orthophosphate + CTP + L-Glutamate (R00573, EC 6.3.4.2). Catalysed by CTP synthase: A4V08_26010.
4) CTP <=> CDP. Reaction R00570. No gene is listed for this step.

[Further reactions]
L-Glutamate => L-Glutamyl-tRNA(Glu). tRNA(Glu) + L-Glutamate + ATP <=> L-Glutamyl-tRNA(Glu) + Diphosphate + AMP (R05578, EC 6.1.1.24). Catalysed by nondiscriminating glutamyl-tRNA synthetase: A4V08_06805.
Porphobilinogen => Hydroxymethylbilane. 4 Porphobilinogen + H2O <=> Hydroxymethylbilane + 4 Ammonia (R00084, EC 2.5.1.61). Catalysed by hydroxymethylbilane synthase: A4V08_00865.
Hydroxymethylbilane => Uroporphyrinogen III. Hydroxymethylbilane <=> Uroporphyrinogen III + H2O (R03165, EC 4.2.1.75). Catalysed by uroporphyrinogen III methyltransferase / synthase: A4V08_00860.
4-Hydroxy-3-polyprenylbenzoate => 2-Polyprenylphenol. 2-Polyprenylphenol + CO2 <=> 4-Hydroxy-3-polyprenylbenzoate (R04985, EC 4.1.1.98). Catalysed by flavin prenyltransferase: A4V08_04555, A4V08_07365.
D-Fructose 6-phosphate => D-Mannose 6-phosphate. D-Mannose 6-phosphate <=> D-Fructose 6-phosphate (R00772, EC 5.3.1.8). Catalysed by mannose-6-phosphate isomerase: A4V08_08135, A4V08_26890.
Dihydropteroate => Dihydrofolate. ATP + Dihydropteroate + L-Glutamate <=> ADP + Orthophosphate + Dihydrofolate (R02237, EC 6.3.2.12, 6.3.2.17). Catalysed by dihydrofolate synthase / folylpolyglutamate synthase: A4V08_34150.
Dihydrofolate <=> Tetrahydrofolate. Tetrahydrofolate + NAD+ <=> Dihydrofolate + NADH + H+ (R00936, EC 1.5.1.3). Catalysed by dihydrofolate reductase: A4V08_27125, A4V08_27130.
Dihydrofolate <=> Tetrahydrofolate. Tetrahydrofolate + NADP+ <=> Dihydrofolate + NADPH + H+ (R00939, EC 1.5.1.3). Catalysed by dihydrofolate reductase: A4V08_27125, A4V08_27130.
UDP-glucose => UDP-glucuronate. UDP-glucose + H2O + 2 NAD+ <=> UDP-glucuronate + 2 NADH + 2 H+ (R00286, EC 1.1.1.22). Catalysed by UDPglucose 6-dehydrogenase: A4V08_31900.
beta-D-Glucuronoside => D-Glucuronate. H2O + beta-D-Glucuronoside <=> D-Glucuronate + Alcohol (R01478, EC 3.2.1.31). Catalysed by beta-glucuronidase: A4V08_05670, A4V08_11330.
2-Oxo-3-hydroxy-4-phosphobutanoate <=> O-Phospho-4-hydroxy-L-threonine. O-Phospho-4-hydroxy-L-threonine + 2-Oxoglutarate <=> 2-Oxo-3-hydroxy-4-phosphobutanoate + L-Glutamate (R05085, EC 2.6.1.52). Catalysed by phosphoserine aminotransferase: A4V08_23510.
O-Phospho-4-hydroxy-L-threonine => 2-Amino-3-oxo-4-phosphonooxybutyrate. O-Phospho-4-hydroxy-L-threonine + NAD+ <=> 2-Amino-3-oxo-4-phosphonooxybutyrate + NADH + H+ (R05681, EC 1.1.1.262). Catalysed by 4-hydroxythreonine-4-phosphate dehydrogenase: A4V08_24855.
2-Amino-3-oxo-4-phosphonooxybutyrate => 3-Amino-2-oxopropyl phosphate. 2-Amino-3-oxo-4-phosphonooxybutyrate <=> 3-Amino-2-oxopropyl phosphate + CO2 (R07406, EC 1.1.1.262). Catalysed by 4-hydroxythreonine-4-phosphate dehydrogenase: A4V08_24855.
2-Dehydropantoate => (R)-Pantoate. (R)-Pantoate + NADP+ <=> 2-Dehydropantoate + NADPH + H+ (R02472, EC 1.1.1.169). Catalysed by 2-dehydropantoate 2-reductase: A4V08_08600, A4V08_26400, A4V08_27115.
Thiamine => Thiamin diphosphate. ATP + Thiamine <=> AMP + Thiamin diphosphate (R00619, EC 2.7.6.2). Catalysed by thiamine pyrophosphokinase: A4V08_02565.
Dethiobiotin => Biotin. Dethiobiotin + Sulfur donor + 2 S-Adenosyl-L-methionine + 2 e- + 2 H+ <=> Biotin + 2 L-Methionine + 2 5'-Deoxyadenosine (R01078, EC 2.8.1.6). Catalysed by biotin synthase: A4V08_14835.
(2R)-O-Phospho-3-sulfolactate => (2R)-3-Sulfolactate. (2R)-O-Phospho-3-sulfolactate + H2O <=> (2R)-3-Sulfolactate + Orthophosphate (R05789, EC 3.1.3.71). Catalysed by 2-phosphosulfolactate phosphatase: A4V08_10200.
L-Valine <=> 3-Methyl-2-oxobutanoic acid. L-Valine + 2-Oxoglutarate <=> 3-Methyl-2-oxobutanoic acid + L-Glutamate (R01214, EC 2.6.1.42). Catalysed by branched-chain amino acid aminotransferase: A4V08_13560.
4-Methyl-5-(2-phosphooxyethyl)thiazole + 4-Amino-5-hydroxymethyl-2-methylpyrimidine diphosphate => Thiamin monophosphate. 4-Amino-5-hydroxymethyl-2-methylpyrimidine diphosphate + 4-Methyl-5-(2-phosphooxyethyl)thiazole <=> Diphosphate + Thiamin monophosphate (R03223, EC 2.5.1.3). Catalysed by thiamine-phosphate pyrophosphorylase: A4V08_14715, A4V08_32375.
NAD+ => NADP+. ATP + NAD+ <=> ADP + NADP+ (R00104, EC 2.7.1.23). Catalysed by NAD+ kinase: A4V08_08350.
6-Hydroxymethyl-7,8-dihydropterin diphosphate => N-[(7,8-Dihydropterin-6-yl)methyl]-4-(beta-D-ribofuranosyl)aniline 5'-phosphate. 6-Hydroxymethyl-7,8-dihydropterin diphosphate + 4-(beta-D-Ribofuranosyl)aniline 5'-phosphate <=> N-[(7,8-Dihydropterin-6-yl)methyl]-4-(beta-D-ribofuranosyl)aniline 5'-phosphate + Diphosphate (R10339, EC 2.5.1.105). Catalysed by 7,8-dihydropterin-6-yl-methyl-4-(beta-D-ribofuranosyl)aminobenzene 5'-phosphate synthase: A4V08_19380, A4V08_32565.
Dihydrofolate <=> Folate. Dihydrofolate + NAD+ <=> Folate + NADH + H+ (R02235, EC 1.5.1.3). Catalysed by dihydrofolate reductase: A4V08_27125, A4V08_27130.
Folate => Tetrahydrofolate. Tetrahydrofolate + 2 NAD+ <=> Folate + 2 NADH + 2 H+ (R00937, EC 1.5.1.3). Catalysed by dihydrofolate reductase: A4V08_27125, A4V08_27130.
Tetrahydrofolate <=> THF-L-glutamate. ATP + Tetrahydrofolate + L-Glutamate <=> ADP + Orthophosphate + THF-L-glutamate (R00942, EC 6.3.2.17). Catalysed by dihydrofolate synthase / folylpolyglutamate synthase: A4V08_34150.
Folate => Tetrahydrofolate. Tetrahydrofolate + 2 NADP+ <=> Folate + 2 NADPH + 2 H+ (R00940, EC 1.5.1.3). Catalysed by dihydrofolate reductase: A4V08_27125, A4V08_27130.
Dihydrofolate <=> Folate. Dihydrofolate + NADP+ <=> Folate + NADPH + H+ (R02236, EC 1.5.1.3). Catalysed by dihydrofolate reductase: A4V08_27125, A4V08_27130.
Thiamine => 5-(2-Hydroxyethyl)-4-methylthiazole + 4-Amino-5-hydroxymethyl-2-methylpyrimidine. Thiamine + H2O <=> 4-Amino-5-hydroxymethyl-2-methylpyrimidine + 5-(2-Hydroxyethyl)-4-methylthiazole + H+ (R02133, EC 3.5.99.2). Catalysed by thiaminase (transcriptional activator TenA): A4V08_32390.
4-Amino-5-hydroxymethyl-2-methylpyrimidine => 4-Amino-2-methyl-5-(phosphooxymethyl)pyrimidine. ATP + 4-Amino-5-hydroxymethyl-2-methylpyrimidine <=> ADP + 4-Amino-2-methyl-5-(phosphooxymethyl)pyrimidine (R03471, EC 2.7.1.49). Catalysed by hydroxymethylpyrimidine/phosphomethylpyrimidine kinase: A4V08_32385.
5-(2-Hydroxyethyl)-4-methylthiazole => 4-Methyl-5-(2-phosphooxyethyl)thiazole. ATP + 5-(2-Hydroxyethyl)-4-methylthiazole <=> ADP + 4-Methyl-5-(2-phosphooxyethyl)thiazole (R04448, EC 2.7.1.50). Catalysed by hydroxyethylthiazole kinase: A4V08_14720, A4V08_32370.
Enzyme N6-(dihydrolipoyl)lysine <=> Enzyme N6-(lipoyl)lysine. Enzyme N6-(dihydrolipoyl)lysine + NAD+ <=> Enzyme N6-(lipoyl)lysine + NADH + H+ (R07618, EC 1.8.1.4). Catalysed by dihydrolipoyl dehydrogenase: A4V08_18425, A4V08_22795.
Pyridoxal <=> Pyridoxal phosphate. ATP + Pyridoxal <=> ADP + Pyridoxal phosphate (R00174, EC 2.7.1.35). Catalysed by pyridoxine kinase: A4V08_02555.
L-Methionine => S-Adenosyl-L-methionine. Orthophosphate + Diphosphate + S-Adenosyl-L-methionine <=> ATP + L-Methionine + H2O (R00177, EC 2.5.1.6). Catalysed by S-adenosylmethionine synthetase: A4V08_01415, A4V08_17665.
Nicotinamide => Nicotinate. Nicotinamide + H2O <=> Nicotinate + Ammonia (R01268, EC 3.5.1.19). Catalysed by nicotinamidase/pyrazinamidase: A4V08_04840.
Nicotinate => Nicotinate D-ribonucleotide. Nicotinate D-ribonucleotide + Diphosphate + ADP + Orthophosphate <=> Nicotinate + 5-Phospho-alpha-D-ribose 1-diphosphate + ATP + H2O + H+ (R01724, EC 6.3.4.21). Catalysed by nicotinate phosphoribosyltransferase: A4V08_05255.
Cob(I)alamin => Cobamide coenzyme. ATP + Cob(I)alamin <=> Triphosphate + Cobamide coenzyme (R01492, EC 2.5.1.17). Catalysed by cob(I)alamin adenosyltransferase: A4V08_06795, A4V08_34245.
Pyridoxine <=> Pyridoxine phosphate. ATP + Pyridoxine <=> ADP + Pyridoxine phosphate (R01909, EC 2.7.1.35). Catalysed by pyridoxine kinase: A4V08_02555.
L-Cysteine => [Enzyme]-S-sulfanylcysteine. [Enzyme]-cysteine + L-Cysteine <=> [Enzyme]-S-sulfanylcysteine + L-Alanine (R07460, EC 2.8.1.7). Catalysed by cysteine desulfurase: A4V08_25600, A4V08_29030.
Octanoic acid => [Lipoyl-carrier protein E2]-N6-octanoyl-L-lysine. ATP + Octanoic acid + Lipoyl-carrier protein E2 <=> [Lipoyl-carrier protein E2]-N6-octanoyl-L-lysine + AMP + Diphosphate (R12429, EC 6.3.1.20). Catalysed by lipoate---protein ligase: A4V08_18420.
7,8-Dihydrobiopterin => Tetrahydrobiopterin. Tetrahydrobiopterin + NADP+ <=> 7,8-Dihydrobiopterin + NADPH + H+ (R11765, EC 1.5.1.3). Catalysed by dihydrofolate reductase: A4V08_27125, A4V08_27130.
THF-polyglutamate <=> THF-polyglutamate. ATP + THF-polyglutamate(n) + L-Glutamate <=> ADP + Orthophosphate + THF-polyglutamate(n+1) (R04241, EC 6.3.2.17). Catalysed by dihydrofolate synthase / folylpolyglutamate synthase: A4V08_34150.

[Modules complete in this genome]
De novo pyrimidine biosynthesis, glutamine (+ PRPP) => UMP (M00051)
C1-unit interconversion, prokaryotes (M00140)
NAD biosynthesis, aspartate => quinolinate => NAD (M00115)
Coenzyme A biosynthesis, pantothenate => CoA (M00120)
